AGORA2 Streptococcus agalactiae LMG 15094: Heme synthesis
Organism: Streptococcus agalactiae LMG 15094
7 reactions and 1 gene.

1. Ferrochelatase, Cytosol (FCLTc)
   Fe2+ + Protoporphyrin -> 2 H+ + Protoheme  (cytosol)
   MetaNetX MNXR70157

2. glutamate-1-semialdehyde aminotransferase (G1SAT), EC 5.4.3.8
   L-Glutamate 1-semialdehyde <-> 5-Amino-4-oxopentanoate  (cytosol)
   MetaNetX MNXR2422

3. Porphobilinogen Synthase (PPBNGS), EC 4.2.1.24
   2 5-Amino-4-oxopentanoate -> 2 H2O + H+ + Porphobilinogen  (cytosol)
   Rhea 24067; KEGG R00036; MetaNetX MNXR103095

4. Hydroxymethylbilane Synthase (HMBS), EC 2.5.1.61, 4.3.1.8
   H2O + 4 Porphobilinogen -> Hydroxymethylbilane + 4 Ammonium  (cytosol)
   Rhea 13188; KEGG R00084; MetaNetX MNXR100658

5. Uroporphyrinogen-Iii Synthase (UPP3S), EC 4.2.1.75
   Hydroxymethylbilane -> H2O + Uroporphyrinogen III  (cytosol)
   KEGG R03165; MetaNetX MNXR105139

6. Uroporphyrinogen Decarboxylase (Uroporphyrinogen Iii) (UPPDC1), EC 4.1.1.37
   4 H+ + Uroporphyrinogen III -> 4 CO2 + Coproporphyrinogen III  (cytosol)
   KEGG R03197; MetaNetX MNXR105140

7. Coproporphyrinogen Oxidase (O2 Required) (CPPPGO), EC 1.3.3.3
   Coproporphyrinogen III + 2 H+ + O2 -> 2 CO2 + 2 H2O + Protoporphyrinogen IX  (cytosol)
   Genes: SAG0090_RS115845
   Rhea 18260; KEGG R03220; MetaNetX MNXR96880